# Phosphatidylethanolamine Biosynthesis PE(18:3(9Z,12Z,15Z)/18:0) (SMP0015350, PW016222)

Organism: Homo sapiens
Category: Metabolite Pathway / Metabolic

## Reactions and transport
1. L-Serine + PC(18:3(9Z,12Z,15Z)/18:0) => Choline + PS(18:3(9Z,12Z,15Z)/18:0); catalysed by Phosphatidylserine synthase 1 (PTDSS1); EC 2.7.8.-
2. PS(18:3(9Z,12Z,15Z)/18:0) => PE(18:3(9Z,12Z,15Z)/18:0) + Carbon dioxide; catalysed by Phosphatidylserine decarboxylase proenzyme (PISD)
3. Ethanolamine + Adenosine triphosphate => Adenosine diphosphate + Hydrogen Ion + O-Phosphoethanolamine; catalysed by Choline kinase alpha (CHKA); EC 2.7.1.82
4. Cytidine triphosphate + O-Phosphoethanolamine => CDP-Ethanolamine + Pyrophosphate; catalysed by Ethanolamine-phosphate cytidylyltransferase (PCYT2); EC 2.7.7.14
5. DG(18:3(9Z,12Z,15Z)/18:0/0:0) + CDP-Ethanolamine => Cytidine monophosphate + PE(18:3(9Z,12Z,15Z)/18:0); catalysed by Choline/ethanolaminephosphotransferase 1 (CEPT1)

## Linked pathways
Phosphatidylcholine Biosynthesis via PC(18:3(9Z,12Z,15Z)/18:0)

## Proteins
Phosphatidylserine synthase 1 (PTDSS1, P48651); Phosphatidylserine decarboxylase proenzyme (PISD, Q9UG56); Ethanolamine-phosphate cytidylyltransferase (PCYT2, Q99447); Choline/ethanolaminephosphotransferase 1 (CEPT1, Q9Y6K0); Choline kinase alpha (CHKA, P35790)

## Metabolites
Adenosine diphosphate; Adenosine triphosphate; CDP-Ethanolamine; Carbon dioxide; Choline; Cytidine monophosphate; Cytidine triphosphate; DG(18:3(9Z,12Z,15Z)/18:0/0:0); Ethanolamine; Hydrogen Ion; L-Serine; O-Phosphoethanolamine; PC(18:3(9Z,12Z,15Z)/18:0); PE(18:3(9Z,12Z,15Z)/18:0); PS(18:3(9Z,12Z,15Z)/18:0); Pyrophosphate

## Description
Phosphatidylethanolamines (PE) are a class of phospholipids that incorporate a phosphoric acid headgroup into a diacylglycerol backbone. They are the second most abundant phospholipid in eukaryotic cell membranes, and contrary to phosphatidylcholine, it is concentrated with phosphatidylserine in the cell membrane's inner leaflet. In Homo sapiens, there exist two phosphatidylethanolamine biosynthesis pathways. In the visualization, all enzymes that are dark green in colour are membrane-localized. The first pathway synthesizes phosphatidylethanolamine from ethanolamine via the Kennedy pathway. First, the cytosol-localized enzyme choline/ethanolamine kinase catalyzes the conversion of choline into phosphocholine. Second, choline-phosphate cytidylyltransferase, localized to the endoplasmic reticulum membrane, catalyzes the conversion of phosphocholine to CDP-choline. Last, choline/ethanolaminephosphotransferase catalyzes phosphatidylcholine biosynthesis from CDP-choline. It requires either magnesium or manganese ions as cofactors. Phosphatidylethanolamine is also synthesized from phosphatidylserine at the mitochondrial inner membrane by phosphatidylserine decarboxylase. Phosphatidylserine, itself, is synthesized using a base-exchange reaction with phosphatidylcholine. This reaction is catalyzed by phosphatidylserine synthase which is located in the endoplasmic reticulum membrane.

## References
PMID 22791820, PMID 10893425, PMID 19915674, PMID 1618328, PMID 16554811, PMID 15489334, PMID 9083101, PMID 14702039